AGORA2 Streptococcus pneumoniae GA47388: genome-scale metabolic model of Streptococcus pneumoniae GA47388 (version 2.01)
AGORA2 reconstructs the metabolism of human-associated microbes: drafts from KBase/ModelSEED refined with the DEMETER pipeline (Heinken et al. 2023, PMID 36658342).

The model has 1118 reactions, 967 metabolites and 630 genes. Metabolites by compartment: cytosol 823, extracellular space 144.

Subsystems (reactions, genes):
- Exchange/demand reaction: 158, 108
- Transport, extracellular: 142, 118
- Glycerophospholipid metabolism: 123, 16
- Fatty acid synthesis: 103, 4
- Nucleotide interconversion: 54, 25
- Cell wall biosynthesis: 52, 20
- Glycolysis/gluconeogenesis: 30, 27
- Folate metabolism: 23, 17
- Valine, leucine, and isoleucine metabolism: 22, 12
- Pyrimidine synthesis: 22, 15
- Ubiquinone and other terpenoid-quinone biosynthesis: 21, 1
- Starch and sucrose metabolism: 19, 7
- Peptide metabolism: 18, 2
- Pentose phosphate pathway: 18, 16
- Methionine and cysteine metabolism: 17, 19
- Pyruvate metabolism: 15, 17
- Aminosugar metabolism: 14, 16
- Arginine and proline metabolism: 13, 9
- Vitamin B12 metabolism: 12, 2
- Glycine, serine, alanine, and threonine metabolism: 12, 10
- Purine synthesis: 11, 10
- Vitamin B2 metabolism: 11, 9
- Phenylalanine metabolism: 11, 13
- NAD metabolism: 11, 9
- Galactose metabolism: 10, 12
- CoA synthesis: 9, 8
- Terpenoid backbone biosynthesis: 9, 1
- Thiamine metabolism: 9, 12
- Lysine metabolism: 8, 8
- Alanine and aspartate metabolism: 8, 10
- Tryptophan metabolism: 8, 11
- Plant polysaccharide degradation: 8, 1
- Purine catabolism: 7, 6
- Heme synthesis: 7, 2
- Pyrimidine catabolism: 7, 7
- Fructose and mannose metabolism: 7, 7
- Pentose and glucuronate interconversions: 6, 4
- Glutamate metabolism: 6, 5
- Glutathione metabolism: 5, 3
- Drug metabolism: 5, 3
- Squalene and cholesterol synthesis: 5, 5
- Vitamin B6 metabolism: 4, 5
- Propanoate metabolism: 4, 5
- Nucleotide salvage pathway: 4, 4
- Reactions with no subsystem: 4, 4
- Urea cycle: 4, 2
- Tetrahydrobiopterin metabolism: 3, 2
- Cholesterol metabolism: 3, 2
- Hyaluronan metabolism: 3, 0
- Inositol phosphate metabolism: 3, 1
- Tyrosine metabolism: 3, 5
- Butanoate metabolism: 2, 5
- Fatty acid oxidation: 2, 3
- Citric acid cycle: 2, 0
- Nucleotide sugar metabolism: 2, 2
- Lipopolysaccharide biosynthesis: 2, 2
- tRNA Charging: 2, 1
- ROS detoxification: 2, 2
- Benzoate degradation: 1, 1
- Ascorbate and aldarate metabolism: 1, 1
- Biotin metabolism: 1, 3
- Miscellaneous: 1, 1
- Histidine metabolism: 1, 1
- Biosynthesis of siderophore group nonribosomal peptides: 1, 1
- Glyoxylate and dicarboxylate metabolism: 1, 1
- Oxidative phosphorylation: 1, 1
- Lipoate metabolism: 1, 1
- Others: 1, 2
- Sulfur metabolism: 1, 2
- Methane metabolism: 1, 0
- Unassigned: 1, 3